lane121s003960_shovill (franciscozorrilla/soil_auxo): Folate Metabolism
Organism: an organism or community that the file does not name
10 reactions and 11 genes.
The model file names no subsystems; reactions are grouped by the subsystem or pathway that their identifiers have in BiGG, VMH, KEGG or MetaCyc, so a group may be only a fragment of its pathway.

reaction | equation | compartment | EC | gene rule | PMID
AKP1: Alkaline phosphatase  Dihydroneopterin | 2-Amino-4-hydroxy-6-(erythro-1,2,3-trihydroxypropyl)dihydropteridine triphosphate + 3 H2O -> Dihydroneopterin + 2 H+ + 3 Phosphate | cytosol | 3.1.3.1 | contig00008_101 | -
FOLR2: Folate reductase | Folate + Nicotinamide adenine dinucleotide phosphate - reduced + H+ -> 7,8-Dihydrofolate + Nicotinamide adenine dinucleotide phosphate | cytosol | 1.5.1.3 | contig00006_93 or contig00052_9 | -
FOMETRi: Aminomethyltransferase | 5-Formyltetrahydrofolate + H+ -> H2O + 5,10-Methenyltetrahydrofolate | cytosol | 2.1.2.10 | contig00002_3 | -
MTHFC: Methenyltetrahydrofolate cyclohydrolase | H2O + 5,10-Methenyltetrahydrofolate <-> 10-Formyltetrahydrofolate + H+ | cytosol | 1.5.1.15, 3.5.4.9 | contig00004_48 | -
MTHFD: Methylenetetrahydrofolate dehydrogenase (NADP) | 5,10-Methylenetetrahydrofolate + Nicotinamide adenine dinucleotide phosphate <-> 5,10-Methenyltetrahydrofolate + Nicotinamide adenine dinucleotide phosphate - reduced | cytosol | 1.5.1.5 | contig00004_48 | -
GCALDD: Glycolaldehyde dehydrogenase | Glycolaldehyde + H2O + Nicotinamide adenine dinucleotide -> Glycolate + 2 H+ + Nicotinamide adenine dinucleotide - reduced | cytosol | 1.2.1.21 | contig00051_10 | -
GLYCL: Glycine Cleavage System | Glycine + Nicotinamide adenine dinucleotide + 5,6,7,8-Tetrahydrofolate -> CO2 + 5,10-Methylenetetrahydrofolate + Nicotinamide adenine dinucleotide - reduced + Ammonium | cytosol | 1.4.4.2, 1.8.1.4, 2.1.2.10 | contig00017_84 and contig00017_86 | -
MTHFR3: 5 10 methylenetetrahydrofolatereductase  NADPH | 2 H+ + 5,10-Methylenetetrahydrofolate + Nicotinamide adenine dinucleotide phosphate - reduced -> 5-Methyltetrahydrofolate + Nicotinamide adenine dinucleotide phosphate | cytosol | 1.5.1.20 | contig00042_28 | -
HPPK: 2-amino-4-hydroxy-6-hydroxymethyldihydropteridine diphosphokinase | 2 Amino 4 hydroxy 6 hydroxymethyl 7 8 dihydropteridine + ATP -> 2 Amino 4 hydroxy 6 hydroxymethyl 7 8 dihydropteridine diphosphate + AMP + H+ | cytosol | - | contig00035_42 | -
FOLD3: Dihydropteroate synthase | 2 Amino 4 hydroxy 6 hydroxymethyl 7 8 dihydropteridine diphosphate + 4-Aminobenzoate -> Dihydropteroate + Diphosphate | cytosol | 2.5.1.15 | contig00035_40 | -

Genes: contig00008_101, contig00035_40, contig00006_93, contig00052_9, contig00002_3, contig00051_10, contig00017_84, contig00017_86, contig00035_42, contig00004_48, contig00042_28